# Cardiolipin Biosynthesis CL(15:0/i-17:0/20:0/21:0) (SMP0223202)

Organism: Homo sapiens
Category: Metabolite Pathway / Metabolic

## Description
Cardiolipin (CL) is an important component of the inner mitochondrial membrane where it constitutes about 20% of the total lipid composition. It is essential for the optimal function of numerous enzymes that are involved in mitochondrial energy metabolism (Wikipedia). Cardiolipin biosynthesis occurs mainly in the mitochondria, but there also exists an alternative synthesis route for CDP-diacylglycerol that takes place in the endoplasmic reticulum. This second route may supplement this pathway. All membrane-localized enzymes are coloured dark green in the image. First, dihydroxyacetone phosphate (or glycerone phosphate) from glycolysis is used by the cytosolic enzyme glycerol-3-phosphate dehydrogenase [NAD(+)] to synthesize sn-glycerol 3-phosphate. Second, the mitochondrial outer membrane enzyme glycerol-3-phosphate acyltransferase esterifies an acyl-group to the sn-1 position of sn-glycerol 3-phosphate to form 1-acyl-sn-glycerol 3-phosphate (lysophosphatidic acid or LPA). Third, the enzyme 1-acyl-sn-glycerol-3-phosphate acyltransferase converts LPA into phosphatidic acid (PA or 1,2-diacyl-sn-glycerol 3-phosphate) by esterifying an acyl-group to the sn-2 position of the glycerol backbone. PA is then transferred to the inner mitochondrial membrane to continue cardiolipin synthesis. Fourth, magnesium-dependent phosphatidate cytidylyltransferase catalyzes the conversion of PA into CDP-diacylglycerol. Fifth, CDP-diacylglycerol--glycerol-3-phosphate 3-phosphatidyltransferase synthesizes phosphatidylglycerophosphate (PGP). Sixth, phosphatidylglycerophosphatase and protein-tyrosine phosphatase dephosphorylates PGP to form phosphatidylglycerol (PG). Last, cardiolipin synthase catalyzes the synthesis of cardiolipin by transferring a phosphatidyl group from a second CDP-diacylglycerol to PG. It requires a divalent metal cation cofactor.

## Reactions among these elements
1. Dihydroxyacetone phosphate + NADH => Glycerol 3-phosphate + NAD; catalyst: Glycerol-3-phosphate dehydrogenase [NAD(+)], cytoplasmic (GPD1)
2. CDP-DG(15:0/15:0) + Glycerol 3-phosphate => PGP(15:0/15:0) + Cytidine monophosphate; catalyst: CDP-diacylglycerol--glycerol-3-phosphate 3-phosphatidyltransferase, mitochondrial

## Proteins
Glycerol-3-phosphate dehydrogenase [NAD(+)], cytoplasmic (GPD1, P21695); 1-Acyl-sn-glycerol-3-phosphate acyltransferase epsilon (AGPAT5, Q9NUQ2); Phosphatidate cytidylyltransferase 2 (CDS2, O95674); CDP-diacylglycerol--glycerol-3-phosphate 3-phosphatidyltransferase, mitochondrial (PGS1, Q32NB8); Phosphatidylglycerophosphatase and protein-tyrosine phosphatase 1 (PTPMT1, Q8WUK0); Cardiolipin synthase (CRLS1, Q9UJA2); Glycerol-3-phosphate acyltransferase

## Genes in the diagram
GPAM

## Metabolites
CDP-DG(15:0/15:0); Coenzyme A; Cytidine monophosphate; Cytidine triphosphate; Dihydroxyacetone phosphate; Glycerol 3-phosphate; Hydrogen Ion; LysoPA(15:0/0:0); NAD; NADH; Oleoyl-CoA; PA(15:0/15:0); PG(16:0/16:0); PGP(15:0/15:0); Phosphate; Pyrophosphate; Tetradecanoyl-CoA ; Water

## References
PMID 16678169, PMID 21173190, PMID 22409430, PMID 18238778, PMID 16460752, PMID 24549054, PMID 7772607, PMID 14702039, PMID 17974005